Pathway: Biosynthesis of secondary metabolites - Lutimonas zeaxanthinifaciens (part 2 of 2)
KEGG pathway luy01110
Organism: Lutimonas zeaxanthinifaciens (Prokaryotes > Bacteria > Bacteroidota > Lutimonas)
Derived from the reference map by orthology, which does not show that the pathway is active here.

Further reactions:
* alpha-Carotene <=> Zeinoxanthin. alpha-Carotene + 2 Reduced ferredoxin + H+ + Oxygen <=> Zeinoxanthin + 2 Oxidized ferredoxin + H2O (R07530, EC 1.14.15.24). Catalysed by beta-carotene 3-hydroxylase: QZH61_11430.
* Canthaxanthin <=> Phoenicoxanthin. Canthaxanthin + 2 Reduced ferredoxin + H+ + Oxygen <=> Phoenicoxanthin + 2 Oxidized ferredoxin + H2O (R07568, EC 1.14.15.24). Catalysed by beta-carotene 3-hydroxylase: QZH61_11430.
* Phoenicoxanthin <=> Astaxanthin. Phoenicoxanthin + 2 Reduced ferredoxin + H+ + Oxygen <=> Astaxanthin + 2 Oxidized ferredoxin + H2O (R07572, EC 1.14.15.24). Catalysed by beta-carotene 3-hydroxylase: QZH61_11430.
* L-Arogenate <=> L-Phenylalanine. L-Arogenate <=> L-Phenylalanine + H2O + CO2 (R00691, EC 4.2.1.51). Catalysed by prephenate dehydratase: QZH61_00375.
* L-Histidine => Hercynine. L-Histidine + 3 S-Adenosyl-L-methionine + H+ <=> Hercynine + 3 S-Adenosyl-L-homocysteine (R01169, EC 2.1.1.44). Catalysed by L-histidine Nalpha-methyltransferase: QZH61_13750.
* trans,trans-Farnesyl diphosphate <=> di-trans,poly-cis-Undecaprenyl diphosphate. trans,trans-Farnesyl diphosphate + 8 Isopentenyl diphosphate <=> di-trans,poly-cis-Undecaprenyl diphosphate + 8 Diphosphate (R06447, EC 2.5.1.31). Catalysed by undecaprenyl diphosphate synthase: QZH61_12860.
* trans,trans-Farnesyl diphosphate <=> all-trans-Octaprenyl diphosphate. trans,trans-Farnesyl diphosphate + 5 Isopentenyl diphosphate <=> all-trans-Octaprenyl diphosphate + 5 Diphosphate (R09248, EC 2.5.1.90). Catalysed by octaprenyl-diphosphate synthase: QZH61_13060.
* S-Farnesyl protein <=> Protein C-terminal S-farnesyl-L-cysteine. S-Farnesyl protein + H2O <=> Protein C-terminal S-farnesyl-L-cysteine + Peptide (R09845, EC 3.4.24.84). Catalysed by STE24 endopeptidase: QZH61_09655.
* Acyl-carrier protein + Malonyl-CoA <=> Malonyl-[acyl-carrier protein]. Malonyl-CoA + Acyl-carrier protein <=> CoA + Malonyl-[acyl-carrier protein] (R01626, EC 2.3.1.39). Catalysed by [acyl-carrier-protein] S-malonyltransferase: fabD (QZH61_01520).
* Acetyl-CoA <=> Malonyl-CoA. ATP + Acetyl-CoA + HCO3- <=> ADP + Orthophosphate + Malonyl-CoA (R00742, EC 6.4.1.2). Catalysed by acetyl-CoA carboxylase, biotin carboxylase subunit: accC (QZH61_02115), accC (QZH61_14465); acetyl-CoA carboxylase carboxyl transferase subunit alpha: QZH61_06205; acetyl-CoA carboxylase carboxyl transferase subunit beta: accD (QZH61_00410); acetyl-CoA carboxylase biotin carboxyl carrier protein: accB (QZH61_14470).
* Acetaldehyde <=> Acetate. Acetaldehyde + NAD+ + H2O <=> Acetate + NADH + H+ (R00710, EC 1.2.1.3). Catalysed by aldehyde dehydrogenase (NAD+): QZH61_12235, QZH61_12700.
* Acetate <=> Acetyl-CoA. ATP + Acetate + CoA <=> AMP + Diphosphate + Acetyl-CoA (R00235, EC 6.2.1.1). Catalysed by acetyl-CoA synthetase: acs (QZH61_11630), QZH61_14995.
* Propanoyl-CoA + Acetyl-CoA <=> 2-Methylacetoacetyl-CoA. Propanoyl-CoA + Acetyl-CoA <=> CoA + 2-Methylacetoacetyl-CoA (R00927, EC 2.3.1.16). Catalysed by acetyl-CoA acyltransferase: QZH61_08920.
* cis-beta-D-Glucosyl-2-hydroxycinnamate <=> cis-2-Hydroxycinnamate. cis-beta-D-Glucosyl-2-hydroxycinnamate + H2O <=> cis-2-Hydroxycinnamate + D-Glucose (R04998, EC 3.2.1.21). Catalysed by beta-glucosidase: QZH61_05345, QZH61_12100, QZH61_12250.
* Malonyl-CoA <=> Dodecanoyl-[acyl-carrier protein]. Malonyl-CoA + Acetyl-CoA <=> Dodecanoyl-[acyl-carrier protein] (R11671). Catalysed by 3-oxoacyl-[acyl-carrier protein] reductase: QZH61_02240, QZH61_08395, fabG (QZH61_08675); enoyl-[acyl-carrier protein] reductase I: QZH61_09765; [acyl-carrier-protein] S-malonyltransferase: fabD.
* L-Aspartate <=> Oxaloacetate. L-Aspartate + 2-Oxoglutarate <=> Oxaloacetate + L-Glutamate (R00355, EC 2.6.1.1). Catalysed by aspartate aminotransferase: QZH61_10340, QZH61_13395.
* Oxaloacetate <=> Phosphoenolpyruvate. ATP + Oxaloacetate <=> ADP + Phosphoenolpyruvate + CO2 (R00341, EC 4.1.1.49). Catalysed by phosphoenolpyruvate carboxykinase (ATP): pckA (QZH61_03740).
* Pyruvate <=> Phosphoenolpyruvate. ATP + Pyruvate <=> ADP + Phosphoenolpyruvate (R00200, EC 2.7.1.40). Catalysed by pyruvate kinase: QZH61_01200, pyk (QZH61_14695).
* Pyruvate <=> Acetyl-CoA. Pyruvate + CoA + NAD+ <=> Acetyl-CoA + CO2 + NADH + H+ (R00209, EC 1.2.1.104). Catalysed by pyruvate dehydrogenase E1 component subunit alpha: pdhA (QZH61_10160); pyruvate dehydrogenase E1 component subunit beta: QZH61_12730; dihydrolipoyl dehydrogenase: lpdA; pyruvate dehydrogenase E2 component (dihydrolipoyllysine-residue acetyltransferase): QZH61_10165.
* Pyruvate <=> Acetyl-CoA. 2 Reduced ferredoxin + Acetyl-CoA + CO2 + 2 H+ <=> 2 Oxidized ferredoxin + Pyruvate + CoA (R01196, EC 1.2.7.1, 1.2.7.11). Catalysed by 2-oxoglutarate/2-oxoacid ferredoxin oxidoreductase subunit alpha: QZH61_03085; 2-oxoglutarate/2-oxoacid ferredoxin oxidoreductase subunit beta: QZH61_03090; pyruvate-ferredoxin/flavodoxin oxidoreductase: nifJ (QZH61_03075).
* Sinapyl alcohol <=> Syringyl lignin (R03919, EC 1.11.1.21). Catalysed by catalase-peroxidase: katG (QZH61_05905).
* L-Tyrosine <=> 3-(4-Hydroxyphenyl)pyruvate. L-Tyrosine + 2-Oxoglutarate <=> 3-(4-Hydroxyphenyl)pyruvate + L-Glutamate (R00734, EC 2.6.1.1, 2.6.1.9). Catalysed by aspartate aminotransferase: QZH61_10340, QZH61_13395; histidinol-phosphate aminotransferase: hisC.
* Coniferyl alcohol <=> Guaiacyl lignin (R02596, EC 1.11.1.21). Catalysed by catalase-peroxidase: katG.
* 4-Coumaryl alcohol <=> p-Hydroxyphenyl lignin (R04007, EC 1.11.1.21). Catalysed by catalase-peroxidase: katG.
* Dimethylallyl diphosphate <=> tRNA containing 6-isopentenyladenosine. Dimethylallyl diphosphate + tRNA adenine <=> Diphosphate + tRNA containing 6-isopentenyladenosine (R01122, EC 2.5.1.75). Catalysed by tRNA dimethylallyltransferase: miaA (QZH61_06345).
* 2-Oxoglutarate <=> Succinyl-CoA. 2 Reduced ferredoxin + Succinyl-CoA + CO2 + 2 H+ <=> 2 Oxidized ferredoxin + 2-Oxoglutarate + CoA (R01197, EC 1.2.7.11, 1.2.7.3). Catalysed by 2-oxoglutarate/2-oxoacid ferredoxin oxidoreductase subunit alpha: QZH61_03085; 2-oxoglutarate/2-oxoacid ferredoxin oxidoreductase subunit beta: QZH61_03090.
* 2-Oxoglutarate <=> Succinyl-CoA. 2-Oxoglutarate + CoA + NAD+ <=> Succinyl-CoA + CO2 + NADH + H+ (R08549, EC 1.2.1.105). Catalysed by 2-oxoglutarate dehydrogenase E1 component: QZH61_03540; dihydrolipoyl dehydrogenase: lpdA; 2-oxoglutarate dehydrogenase E2 component (dihydrolipoamide succinyltransferase): odhB (QZH61_03545), QZH61_11545.
* L-Glutamate <=> 2-Oxoglutarate. 2 L-Glutamate + NADP+ <=> L-Glutamine + 2-Oxoglutarate + NADPH + H+ (R00114, EC 1.4.1.13). Catalysed by glutamate synthase (NADPH) small chain: QZH61_12440.
* L-Glutamate <=> L-Glutamyl 5-phosphate. ATP + L-Glutamate <=> ADP + L-Glutamyl 5-phosphate (R00239, EC 2.7.2.11). Catalysed by glutamate 5-kinase: proB (QZH61_13125).
* N-Acetyl-L-glutamate <=> N-Acetyl-L-glutamate 5-phosphate. ATP + N-Acetyl-L-glutamate <=> ADP + N-Acetyl-L-glutamate 5-phosphate (R02649, EC 2.7.2.8). Catalysed by acetylglutamate kinase: argB (QZH61_13115).
* Uroporphyrinogen I <=> Coproporphyrinogen I. Uroporphyrinogen I <=> Coproporphyrinogen I + 4 CO2 (R04972, EC 4.1.1.37). Catalysed by uroporphyrinogen decarboxylase: hemE.
* Protoporphyrin <=> Magnesium protoporphyrin. ATP + Protoporphyrin + Magnesium cation + H2O <=> ADP + Orthophosphate + Magnesium protoporphyrin + 2 H+ (R03877, EC 6.6.1.1). Catalysed by magnesium chelatase subunit I: QZH61_08340.
* Heme <=> Heme O. Heme + H2O + trans,trans-Farnesyl diphosphate <=> Heme O + Diphosphate (R07411, EC 2.5.1.141). Catalysed by heme o synthase: cyoE (QZH61_01765).
* Heme O <=> Heme A. Heme O + H2O + 2 Acceptor <=> Heme A + 2 Reduced acceptor (R07412, EC 1.17.99.9). Catalysed by heme a synthase: QZH61_02755.
* 3-Phospho-D-glycerate <=> 3-Phospho-D-glyceroyl phosphate. ATP + 3-Phospho-D-glycerate <=> ADP + 3-Phospho-D-glyceroyl phosphate (R01512, EC 2.7.2.3). Catalysed by phosphoglycerate kinase: QZH61_14935.
* 3-Phospho-D-glycerate <=> 3-Phosphonooxypyruvate. 3-Phospho-D-glycerate + NAD+ <=> 3-Phosphonooxypyruvate + NADH + H+ (R01513, EC 1.1.1.95). Catalysed by D-3-phosphoglycerate dehydrogenase / 2-oxoglutarate reductase: QZH61_02835, QZH61_08730.
* L-Serine <=> Pyruvate. L-Serine <=> Pyruvate + Ammonia (R00220, EC 4.3.1.17, 4.3.1.19). Catalysed by L-serine dehydratase: QZH61_03370; threonine dehydratase: ilvA (QZH61_12540).
* O-Phospho-L-serine <=> 3-Phosphonooxypyruvate. O-Phospho-L-serine + 2-Oxoglutarate <=> 3-Phosphonooxypyruvate + L-Glutamate (R04173, EC 2.6.1.52). Catalysed by phosphoserine aminotransferase: serC (QZH61_08725).
* L-Serine <=> L-Cysteine. L-Serine + Hydrogen sulfide <=> L-Cysteine + H2O (R00891, EC 4.2.1.22). Catalysed by cystathionine beta-synthase: QZH61_09755, QZH61_10450.
* L-Serine <=> L-Cystathionine. L-Serine + L-Homocysteine <=> L-Cystathionine + H2O (R01290, EC 4.2.1.22). Catalysed by cystathionine beta-synthase: QZH61_09755, QZH61_10450.
* L-Cystathionine <=> L-Homocysteine. L-Cystathionine + H2O <=> L-Homocysteine + Ammonia + Pyruvate (R01286, EC 4.4.1.13). Catalysed by cysteine-S-conjugate beta-lyase: QZH61_00325, QZH61_09235.
* L-Homocysteine <=> L-Methionine. 5-Methyltetrahydrofolate + L-Homocysteine <=> Tetrahydrofolate + L-Methionine (R00946, EC 2.1.1.13). Catalysed by 5-methyltetrahydrofolate--homocysteine methyltransferase: metH (QZH61_14380), QZH61_14385.
* 2-(2'-Methylthio)ethylmalic acid <=> 3-(2'-Methylthio)ethylmalic acid (R08620, EC 4.2.1.170). Catalysed by 3-isopropylmalate/(R)-2-methylmalate dehydratase large subunit: leuC.
* 2-Oxo-5-methylthiopentanoic acid <=> Homomethionine. 2-Oxo-5-methylthiopentanoic acid + L-Amino acid <=> Homomethionine + 2-Oxo acid (R08622, EC 2.6.1.-). Catalysed by branched-chain amino acid aminotransferase: QZH61_01860, QZH61_07430.
* L-Homocysteine <=> L-Methionine. S-Methyl-L-methionine + L-Homocysteine <=> 2 L-Methionine (R11063, EC 2.1.1.10). Catalysed by homocysteine S-methyltransferase: mmuM (QZH61_15405).
* D-Glycerate <=> 2-Phospho-D-glycerate. D-Glycerate + ATP <=> 2-Phospho-D-glycerate + ADP (R08572, EC 2.7.1.165). Catalysed by glycerate 2-kinase: QZH61_06850.
* 2-Phospho-D-glycerate <=> Phosphoenolpyruvate. 2-Phospho-D-glycerate <=> Phosphoenolpyruvate + H2O (R00658, EC 4.2.1.11). Catalysed by enolase 1/2/3: eno (QZH61_04160).
* 2-Phospho-D-glycerate <=> 3-Phospho-D-glycerate (R01518, EC 5.4.2.12). Catalysed by 2,3-bisphosphoglycerate-independent phosphoglycerate mutase: gpmI (QZH61_14720).
* Ammonia <=> L-Glutamine. L-Glutamine + H2O <=> L-Glutamate + Ammonia (R00256, EC 6.3.5.5). Catalysed by carbamoyl-phosphate synthase large subunit: carB; carbamoyl-phosphate synthase small subunit: carA.
* L-Proline <=> (S)-1-Pyrroline-5-carboxylate. L-Proline + NAD+ <=> (S)-1-Pyrroline-5-carboxylate + NADH + H+ (R01248, EC 1.5.1.2). Catalysed by pyrroline-5-carboxylate reductase: proC (QZH61_13140).
* L-Proline <=> (S)-1-Pyrroline-5-carboxylate. L-Proline + NADP+ <=> (S)-1-Pyrroline-5-carboxylate + NADPH + H+ (R01251, EC 1.5.1.2). Catalysed by pyrroline-5-carboxylate reductase: proC.
* L-Proline <=> (S)-1-Pyrroline-5-carboxylate. L-Proline + Quinone <=> (S)-1-Pyrroline-5-carboxylate + Hydroquinone (R01253, EC 1.5.5.2). Catalysed by proline dehydrogenase: QZH61_09055.
* ATP + Glycerol <=> ADP + sn-Glycerol 3-phosphate (R00847, EC 2.7.1.30). Catalysed by glycerol kinase: glpK (QZH61_01500).
* Links D-Glyceraldehyde and D-Glycerate. D-Glyceraldehyde + NAD+ + H2O <=> D-Glycerate + NADH + H+ (R01752, EC 1.2.1.3). Catalysed by aldehyde dehydrogenase (NAD+): QZH61_12235, QZH61_12700.
* CDP-diacylglycerol <=> Phosphatidylserine. CDP-diacylglycerol + L-Serine <=> CMP + Phosphatidylserine (R01800, EC 2.7.8.8). Catalysed by CDP-diacylglycerol---serine O-phosphatidyltransferase: QZH61_07340.
* Phosphatidylserine <=> Phosphatidylethanolamine. Phosphatidylserine <=> Phosphatidylethanolamine + CO2 (R02055, EC 4.1.1.65). Catalysed by phosphatidylserine decarboxylase: QZH61_10290.
* Phosphatidate <=> CDP-diacylglycerol. CTP + Phosphatidate <=> Diphosphate + CDP-diacylglycerol (R01799, EC 2.7.7.41). Catalysed by phosphatidate cytidylyltransferase: QZH61_10285.
* Phosphatidate <=> 1-Acyl-sn-glycerol 3-phosphate. Phosphatidate + CoA <=> 1-Acyl-sn-glycerol 3-phosphate + Acyl-CoA (R02241, EC 2.3.1.51). Catalysed by 1-acyl-sn-glycerol-3-phosphate acyltransferase: QZH61_15545.
* 1,2-Diacyl-sn-glycerol <=> Phosphatidate. ATP + 1,2-Diacyl-sn-glycerol <=> ADP + Phosphatidate (R02240, EC 2.7.1.107). Catalysed by diacylglycerol kinase (ATP): QZH61_04480.
* ADP <=> ATP. ATP + NDP <=> ADP + Nucleoside triphosphate (R00331, EC 2.7.4.6). Catalysed by nucleoside-diphosphate kinase: QZH61_09355.
* L-Ornithine <=> L-Glutamate 5-semialdehyde. L-Ornithine + 2-Oxoglutarate <=> L-Glutamate 5-semialdehyde + L-Glutamate (R00667, EC 2.6.1.13). Catalysed by ornithine--oxo-acid transaminase: rocD (QZH61_09250).
* L-Glutamate 5-semialdehyde <=> L-Glutamyl 5-phosphate. L-Glutamate 5-semialdehyde + Orthophosphate + NADP+ <=> L-Glutamyl 5-phosphate + NADPH + H+ (R03313, EC 1.2.1.41). Catalysed by glutamate-5-semialdehyde dehydrogenase: QZH61_13130.
* N-Acetyl-L-glutamate 5-semialdehyde <=> N-Acetyl-L-glutamate 5-phosphate. N-Acetyl-L-glutamate 5-semialdehyde + Orthophosphate + NADP+ <=> N-Acetyl-L-glutamate 5-phosphate + NADPH + H+ (R03443, EC 1.2.1.38). Catalysed by N-acetyl-gamma-glutamyl-phosphate reductase: argC (QZH61_13145).
* sn-Glycerol 3-phosphate <=> Glycerone phosphate. sn-Glycerol 3-phosphate + NAD+ <=> Glycerone phosphate + NADH + H+ (R00842, EC 1.1.1.94). Catalysed by glycerol-3-phosphate dehydrogenase (NAD(P)+): QZH61_01480.
* sn-Glycerol 3-phosphate <=> Glycerone phosphate. sn-Glycerol 3-phosphate + NADP+ <=> Glycerone phosphate + NADPH + H+ (R00844, EC 1.1.1.94). Catalysed by glycerol-3-phosphate dehydrogenase (NAD(P)+): QZH61_01480.
* sn-Glycerol 3-phosphate <=> Glycerone phosphate. sn-Glycerol 3-phosphate + FAD <=> Glycerone phosphate + FADH2 (R00848, EC 1.1.5.3). Catalysed by glycerol-3-phosphate dehydrogenase: QZH61_01485.
* D-Ribulose 5-phosphate <=> D-Xylulose 5-phosphate (R01529, EC 5.1.3.1). Catalysed by ribulose-phosphate 3-epimerase: rpe (QZH61_00435).
* 2-Polyprenyl-6-methoxy-1,4-benzoquinone <=> 2-Polyprenyl-3-methyl-6-methoxy-1,4-benzoquinone. 2-Polyprenyl-6-methoxy-1,4-benzoquinone + S-Adenosyl-L-methionine <=> 2-Polyprenyl-3-methyl-6-methoxy-1,4-benzoquinone + S-Adenosyl-L-homocysteine (R08774). Catalysed by demethylmenaquinone methyltransferase / 2-methoxy-6-polyprenyl-1,4-benzoquinol methylase: ubiE.
* D-Fructose 6-phosphate <=> D-Fructose 1,6-bisphosphate. ATP + D-Fructose 6-phosphate <=> ADP + D-Fructose 1,6-bisphosphate (R00756, EC 2.7.1.11). Catalysed by 6-phosphofructokinase 1: pfkA (QZH61_05010); ATP-dependent phosphofructokinase / diphosphate-dependent phosphofructokinase: QZH61_05020.
* D-Fructose 1,6-bisphosphate <=> Glycerone phosphate + D-Glyceraldehyde 3-phosphate (R01068, EC 4.1.2.13). Catalysed by fructose-bisphosphate aldolase, class II: fbaA (QZH61_00405).
* D-Glyceraldehyde 3-phosphate <=> Glycerone phosphate (R01015, EC 5.3.1.1). Catalysed by triosephosphate isomerase (TIM): tpiA (QZH61_02095).
* D-Glyceraldehyde 3-phosphate <=> 3-Phospho-D-glyceroyl phosphate. D-Glyceraldehyde 3-phosphate + Orthophosphate + NAD+ <=> 3-Phospho-D-glyceroyl phosphate + NADH + H+ (R01061, EC 1.2.1.12). Catalysed by glyceraldehyde 3-phosphate dehydrogenase (phosphorylating): gap (QZH61_05015), QZH61_10570.
* D-Glyceraldehyde 3-phosphate + D-Fructose 6-phosphate <=> D-Erythrose 4-phosphate + D-Xylulose 5-phosphate. D-Fructose 6-phosphate + D-Glyceraldehyde 3-phosphate <=> D-Erythrose 4-phosphate + D-Xylulose 5-phosphate (R01067, EC 2.2.1.1). Catalysed by transketolase: QZH61_08770, QZH61_08810.
* D-Glyceraldehyde 3-phosphate + Sedoheptulose 7-phosphate <=> D-Xylulose 5-phosphate + D-Ribose 5-phosphate. Sedoheptulose 7-phosphate + D-Glyceraldehyde 3-phosphate <=> D-Ribose 5-phosphate + D-Xylulose 5-phosphate (R01641, EC 2.2.1.1). Catalysed by transketolase: QZH61_08770, QZH61_08810.
* D-Ribose 5-phosphate <=> 5-Phospho-alpha-D-ribose 1-diphosphate. ATP + D-Ribose 5-phosphate <=> AMP + 5-Phospho-alpha-D-ribose 1-diphosphate (R01049, EC 2.7.6.1). Catalysed by ribose-phosphate pyrophosphokinase: QZH61_01170.
* D-Ribose 5-phosphate <=> D-Ribulose 5-phosphate (R01056, EC 5.3.1.6). Catalysed by ribose 5-phosphate isomerase B: rpiB (QZH61_15710).
* D-Glyceraldehyde 3-phosphate + Sedoheptulose 7-phosphate <=> D-Erythrose 4-phosphate + D-Fructose 6-phosphate. Sedoheptulose 7-phosphate + D-Glyceraldehyde 3-phosphate <=> D-Erythrose 4-phosphate + D-Fructose 6-phosphate (R08575, EC 2.2.1.2). Catalysed by transaldolase: fsa (QZH61_11345).
* D-Fructose 6-phosphate <=> D-Fructose 1,6-bisphosphate. D-Fructose 1,6-bisphosphate + H2O <=> D-Fructose 6-phosphate + Orthophosphate (R00762, EC 3.1.3.11). Catalysed by fructose-1,6-bisphosphatase I: fbp (QZH61_01455).
* D-Fructose 6-phosphate <=> D-Fructose 1,6-bisphosphate. Diphosphate + D-Fructose 6-phosphate <=> Orthophosphate + D-Fructose 1,6-bisphosphate (R00764, EC 2.7.1.90). Catalysed by ATP-dependent phosphofructokinase / diphosphate-dependent phosphofructokinase: QZH61_05020.
* 2-Oxoadipate <=> Glutaryl-CoA. 2-Oxoadipate + CoA + NAD+ <=> Glutaryl-CoA + CO2 + NADH + H+ (R01933, EC 1.2.1.-). Catalysed by dihydrolipoyl dehydrogenase: lpdA; 2-oxoglutarate dehydrogenase E2 component (dihydrolipoamide succinyltransferase): odhB, QZH61_11545.
* Glutaryl-CoA <=> Crotonoyl-CoA. Glutaryl-CoA + Electron-transferring flavoprotein <=> Crotonoyl-CoA + Reduced electron-transferring flavoprotein + CO2 (R02488, EC 1.3.8.6). Catalysed by glutaryl-CoA dehydrogenase: QZH61_00170.
* Indole <=> L-Tryptophan. L-Serine + Indole <=> L-Tryptophan + H2O (R00674, EC 4.2.1.20). Catalysed by tryptophan synthase alpha chain: trpA; tryptophan synthase beta chain: trpB.
* L-Arginine <=> Agmatine. L-Arginine <=> Agmatine + CO2 (R00566, EC 4.1.1.19). Catalysed by arginine decarboxylase: QZH61_08045.
* Agmatine <=> Putrescine. Agmatine + H2O <=> Putrescine + Urea (R01157, EC 3.5.3.11). Catalysed by agmatinase: QZH61_14230.
* N1-(3-Aminopropyl)agmatine <=> Spermidine. N1-(3-Aminopropyl)agmatine + H2O <=> Spermidine + Urea (R10347, EC 3.5.3.24). Catalysed by N1-aminopropylagmatine ureohydrolase: speB (QZH61_08040).
* Propanoyl-CoA <=> (S)-Methylmalonyl-CoA. ATP + Propanoyl-CoA + HCO3- <=> ADP + Orthophosphate + (S)-Methylmalonyl-CoA (R01859, EC 6.4.1.3). Catalysed by propionyl-CoA carboxylase beta subunit: QZH61_02110.
* Prephenate <=> 3-(4-Hydroxyphenyl)pyruvate. Prephenate + NAD+ <=> 3-(4-Hydroxyphenyl)pyruvate + CO2 + NADH + H+ (R01728, EC 1.3.1.12). Catalysed by prephenate dehydrogenase: QZH61_00365.
* Isocitrate <=> Oxalosuccinate. Isocitrate + NADP+ <=> Oxalosuccinate + NADPH + H+ (R01899, EC 1.1.1.42). Catalysed by isocitrate dehydrogenase: QZH61_10650.
* Oxalosuccinate <=> 2-Oxoglutarate. Oxalosuccinate <=> 2-Oxoglutarate + CO2 (R00268, EC 1.1.1.42). Catalysed by isocitrate dehydrogenase: QZH61_10650.
* (S)-Malate <=> Fumarate. (S)-Malate <=> Fumarate + H2O (R01082, EC 4.2.1.2). Catalysed by fumarate hydratase, class II: fumC (QZH61_04575).
* alpha-D-Glucose 6-phosphate <=> beta-D-Glucose 6-phosphate (R02739, EC 5.3.1.9). Catalysed by glucose-6-phosphate isomerase: pgi (QZH61_15530).
* 6-Phospho-D-gluconate <=> D-Ribulose 5-phosphate. 6-Phospho-D-gluconate + NADP+ <=> D-Ribulose 5-phosphate + CO2 + NADPH + H+ (R01528, EC 1.1.1.44). Catalysed by 6-phosphogluconate dehydrogenase: gndA (QZH61_04555).
* 6-Phospho-D-gluconate <=> D-Ribulose 5-phosphate. 6-Phospho-D-gluconate + NAD+ <=> D-Ribulose 5-phosphate + CO2 + NADH + H+ (R10221, EC 1.1.1.343). Catalysed by 6-phosphogluconate dehydrogenase: gndA.
* alpha-D-Glucose 6-phosphate <=> beta-D-Fructose 6-phosphate (R02740, EC 5.3.1.9). Catalysed by glucose-6-phosphate isomerase: pgi.
* alpha-D-Glucose 6-phosphate <=> D-Fructose 6-phosphate (R13199, EC 5.3.1.9). Catalysed by glucose-6-phosphate isomerase: pgi.
* D-Glucono-1,5-lactone <=> D-Gluconic acid. D-Glucono-1,5-lactone + H2O <=> D-Gluconic acid (R01519, EC 3.1.1.17). Catalysed by gluconolactonase: QZH61_01215.
* D-Glucose 6-phosphate <=> D-Fructose 6-phosphate (R00771, EC 5.3.1.9). Catalysed by glucose-6-phosphate isomerase: pgi.
* Starch <=> D-Glucose 1-phosphate. Starch + Orthophosphate <=> Amylose + D-Glucose 1-phosphate (R02111, EC 2.4.1.1). Catalysed by glycogen phosphorylase: glgP (QZH61_07570); pullulanase: pulA (QZH61_06080).
* Starch <=> Maltose + Dextrin. Starch <=> Dextrin + Maltose (R02112, EC 3.2.1.1). Catalysed by alpha-amylase: QZH61_01000.
* Maltodextrin <=> Maltose. Maltodextrin + H2O <=> Maltose (R11262, EC 3.2.1.1). Catalysed by alpha-amylase: QZH61_01000.
* Succinate <=> Succinyl-CoA. ATP + Succinate + CoA <=> ADP + Orthophosphate + Succinyl-CoA (R00405, EC 6.2.1.5). Catalysed by succinyl-CoA synthetase alpha subunit: sucD (QZH61_08685); succinyl-CoA synthetase beta subunit: sucC (QZH61_09005).
* Succinate <=> Fumarate. Quinone + Succinate <=> Hydroquinone + Fumarate (R02164, EC 1.3.5.1). Catalysed by succinate dehydrogenase flavoprotein subunit: QZH61_15570; succinate dehydrogenase iron-sulfur subunit: QZH61_15565; succinate dehydrogenase cytochrome b subunit: QZH61_15575.
* L-Threonine <=> Glycine. L-Threonine <=> Glycine + Acetaldehyde (R00751, EC 4.1.2.48). Catalysed by threonine aldolase: QZH61_04755.
* L-Threonine <=> 2-Oxobutanoate. L-Threonine <=> 2-Oxobutanoate + Ammonia (R00996, EC 4.3.1.19). Catalysed by threonine dehydratase: ilvA.
* Links Echinenone and 3'-Hydroxyechinenone. Echinenone + 2 Reduced ferredoxin + H+ + Oxygen <=> 3'-Hydroxyechinenone + 2 Oxidized ferredoxin + H2O (R07561, EC 1.14.15.24). Catalysed by beta-carotene 3-hydroxylase: QZH61_11430.
* Links 3'-Hydroxyechinenone and Adonixanthin. 3'-Hydroxyechinenone + 2 Reduced ferredoxin + H+ + Oxygen <=> Adonixanthin + 2 Oxidized ferredoxin + H2O (R07569, EC 1.14.15.24). Catalysed by beta-carotene 3-hydroxylase: QZH61_11430.
* Echinenone <=> 3-Hydroxyechinenone. Echinenone + 2 Reduced ferredoxin + H+ + Oxygen <=> 3-Hydroxyechinenone + 2 Oxidized ferredoxin + H2O (R07562, EC 1.14.15.24). Catalysed by beta-carotene 3-hydroxylase: QZH61_11430.
* 3-Hydroxyechinenone <=> Adonixanthin. 3-Hydroxyechinenone + 2 Reduced ferredoxin + H+ + Oxygen <=> Adonixanthin + 2 Oxidized ferredoxin + H2O (R07570, EC 1.14.15.24). Catalysed by beta-carotene 3-hydroxylase: QZH61_11430.
* Penicillin <=> 6-Aminopenicillanate. Penicillin + H2O <=> Carboxylate + 6-Aminopenicillanate (R02170, EC 3.5.1.11). Catalysed by penicillin G amidase: QZH61_12595.
* Fe-coproporphyrin III <=> Coproporphyrin III. Fe-coproporphyrin III + 2 H+ <=> Coproporphyrin III + Fe2+ (R11329, EC 4.99.1.9). Catalysed by protoporphyrin/coproporphyrin ferrochelatase: hemH.
* Aminofructose 6-phosphate <=> Iminoerythrose 4-phosphate. Aminofructose 6-phosphate + D-Ribose 5-phosphate <=> Iminoerythrose 4-phosphate + Sedoheptulose 7-phosphate (R06590, EC 2.2.1.1). Catalysed by transketolase: QZH61_08770, QZH61_08810.
* IMP <=> 1-(5'-Phosphoribosyl)-5-formamido-4-imidazolecarboxamide. IMP + H2O <=> 1-(5'-Phosphoribosyl)-5-formamido-4-imidazolecarboxamide (R01127, EC 3.5.4.10). Catalysed by phosphoribosylaminoimidazolecarboxamide formyltransferase / IMP cyclohydrolase: purH (QZH61_03665).
* IMP <=> Xanthosine 5'-phosphate. IMP + NAD+ + H2O <=> Xanthosine 5'-phosphate + NADH + H+ (R01130, EC 1.1.1.205). Catalysed by IMP dehydrogenase: guaB (QZH61_05060).
* Xanthosine 5'-phosphate <=> Xanthosine. Xanthosine 5'-phosphate + H2O <=> Xanthosine + Orthophosphate (R02719, EC 3.1.3.5). Catalysed by 5'-nucleotidase: QZH61_09815; 5'/3'-nucleotidase: surE (QZH61_15500).
* Xanthosine <=> Xanthine. Xanthosine + Orthophosphate <=> Xanthine + alpha-D-Ribose 1-phosphate (R02297, EC 2.4.2.1). Catalysed by purine-nucleoside phosphorylase: QZH61_04510.
* L-Asparagine <=> L-Aspartate. L-Asparagine + H2O <=> L-Aspartate + Ammonia (R00485, EC 3.5.1.1). Catalysed by L-asparaginase: QZH61_08600, QZH61_14450.
* Sulfate <=> Adenylyl sulfate. ATP + Sulfate <=> Diphosphate + Adenylyl sulfate (R00529, EC 2.7.7.4). Catalysed by sulfate adenylyltransferase subunit 1: QZH61_06180; sulfate adenylyltransferase subunit 2: cysD (QZH61_06175).
* L-Asparagine <=> L-Aspartate. ATP + L-Aspartate + L-Glutamine + H2O <=> AMP + Diphosphate + L-Asparagine + L-Glutamate (R00578, EC 6.3.5.4). Catalysed by asparagine synthase (glutamine-hydrolysing): asnB (QZH61_04205), asnB (QZH61_11465).
* N-Acetylornithine <=> L-Ornithine. N-Acetylornithine + H2O <=> Acetate + L-Ornithine (R00669, EC 3.5.1.16). Catalysed by acetylornithine deacetylase: QZH61_13110.
* 5-Phosphoribosylamine <=> 5-Phospho-alpha-D-ribose 1-diphosphate. 5-Phosphoribosylamine + Diphosphate + L-Glutamate <=> L-Glutamine + 5-Phospho-alpha-D-ribose 1-diphosphate + H2O (R01072, EC 2.4.2.14). Catalysed by amidophosphoribosyltransferase: QZH61_15335.
* L-Leucine <=> 4-Methyl-2-oxopentanoate. L-Leucine + 2-Oxoglutarate <=> 4-Methyl-2-oxopentanoate + L-Glutamate (R01090, EC 2.6.1.42). Catalysed by branched-chain amino acid aminotransferase: QZH61_01860, QZH61_07430.
* alpha-D-Glucose <=> beta-D-Glucose (R01602, EC 5.1.3.3). Catalysed by aldose 1-epimerase: QZH61_02395.
* beta-D-Glucose <=> beta-D-Glucose 6-phosphate. Polyphosphate + beta-D-Glucose <=> Polyphosphate + beta-D-Glucose 6-phosphate (R02187, EC 2.7.1.63). Catalysed by polyphosphate glucokinase: QZH61_05030.
* alpha-D-Glucose <=> alpha-D-Glucose 6-phosphate. Polyphosphate + alpha-D-Glucose <=> Polyphosphate + alpha-D-Glucose 6-phosphate (R02189, EC 2.7.1.63). Catalysed by polyphosphate glucokinase: QZH61_05030.
* N-Acetylornithine <=> N-Acetyl-L-glutamate 5-semialdehyde. N-Acetylornithine + 2-Oxoglutarate <=> N-Acetyl-L-glutamate 5-semialdehyde + L-Glutamate (R02283, EC 2.6.1.11). Catalysed by acetylornithine/N-succinyldiaminopimelate aminotransferase: QZH61_09680, QZH61_13135.
* Bilirubin beta-diglucuronide <=> D-Urobilinogen. Bilirubin beta-diglucuronide + 2 H2O + 3 Reduced acceptor <=> D-Urobilinogen + 2 D-Glucuronate + 3 Acceptor (R04979, EC 3.2.1.31). Catalysed by beta-glucuronidase: QZH61_05970.
* Prunasin <=> Mandelonitrile. Prunasin + H2O <=> Mandelonitrile + D-Glucose (R02558, EC 3.2.1.21). Catalysed by beta-glucosidase: QZH61_05345, QZH61_12100, QZH61_12250.
* Prunasin <=> Amygdalin. Prunasin + D-Glucose <=> Amygdalin + H2O (R02985, EC 3.2.1.21). Catalysed by beta-glucosidase: QZH61_05345, QZH61_12100, QZH61_12250.
* (S)-3-Hydroxybutanoyl-CoA <=> Crotonoyl-CoA. (S)-3-Hydroxybutanoyl-CoA <=> Crotonoyl-CoA + H2O (R03026, EC 4.2.1.150). Catalysed by short-chain-enoyl-CoA hydratase: QZH61_01995.
* 5-Phosphoribosylamine <=> 5'-Phosphoribosylglycinamide. ATP + 5-Phosphoribosylamine + Glycine <=> ADP + Orthophosphate + 5'-Phosphoribosylglycinamide (R04144, EC 6.3.4.13). Catalysed by phosphoribosylamine---glycine ligase: purD (QZH61_00190).
* 5'-Phosphoribosylglycinamide <=> 5'-Phosphoribosyl-N-formylglycinamide. 10-Formyltetrahydrofolate + 5'-Phosphoribosylglycinamide <=> Tetrahydrofolate + 5'-Phosphoribosyl-N-formylglycinamide (R04325, EC 2.1.2.2). Catalysed by phosphoribosylglycinamide formyltransferase 1: purN (QZH61_14670).
* 5'-Phosphoribosyl-N-formylglycinamide <=> 2-(Formamido)-N1-(5'-phosphoribosyl)acetamidine. ATP + 5'-Phosphoribosyl-N-formylglycinamide + L-Glutamine + H2O <=> ADP + Orthophosphate + 2-(Formamido)-N1-(5'-phosphoribosyl)acetamidine + L-Glutamate (R04463, EC 6.3.5.3). Catalysed by phosphoribosylformylglycinamidine synthase: purL (QZH61_09630).
* 2-(Formamido)-N1-(5'-phosphoribosyl)acetamidine <=> Aminoimidazole ribotide. ATP + 2-(Formamido)-N1-(5'-phosphoribosyl)acetamidine <=> ADP + Orthophosphate + Aminoimidazole ribotide (R04208, EC 6.3.3.1). Catalysed by phosphoribosylformylglycinamidine cyclo-ligase: QZH61_02905.
* Aminoimidazole ribotide <=> 5-Carboxyamino-1-(5-phospho-D-ribosyl)imidazole. ATP + Aminoimidazole ribotide + HCO3- <=> ADP + Orthophosphate + 5-Carboxyamino-1-(5-phospho-D-ribosyl)imidazole (R07404, EC 6.3.4.18). Catalysed by 5-(carboxyamino)imidazole ribonucleotide synthase: QZH61_01545.
* 5-Carboxyamino-1-(5-phospho-D-ribosyl)imidazole <=> 1-(5-Phospho-D-ribosyl)-5-amino-4-imidazolecarboxylate (R07405, EC 5.4.99.18). Catalysed by 5-(carboxyamino)imidazole ribonucleotide mutase: purE (QZH61_13075).
* 1-(5-Phospho-D-ribosyl)-5-amino-4-imidazolecarboxylate <=> 1-(5'-Phosphoribosyl)-5-amino-4-(N-succinocarboxamide)-imidazole. ATP + 1-(5-Phospho-D-ribosyl)-5-amino-4-imidazolecarboxylate + L-Aspartate <=> ADP + Orthophosphate + 1-(5'-Phosphoribosyl)-5-amino-4-(N-succinocarboxamide)-imidazole (R04591, EC 6.3.2.6). Catalysed by phosphoribosylaminoimidazole-succinocarboxamide synthase: QZH61_04345.
* 1-(5'-Phosphoribosyl)-5-amino-4-(N-succinocarboxamide)-imidazole <=> 1-(5'-Phosphoribosyl)-5-amino-4-imidazolecarboxamide. 1-(5'-Phosphoribosyl)-5-amino-4-(N-succinocarboxamide)-imidazole <=> Fumarate + 1-(5'-Phosphoribosyl)-5-amino-4-imidazolecarboxamide (R04559, EC 4.3.2.2). Catalysed by adenylosuccinate lyase: purB (QZH61_09445).
* 1-(5'-Phosphoribosyl)-5-amino-4-imidazolecarboxamide <=> 1-(5'-Phosphoribosyl)-5-formamido-4-imidazolecarboxamide. 10-Formyltetrahydrofolate + 1-(5'-Phosphoribosyl)-5-amino-4-imidazolecarboxamide <=> Tetrahydrofolate + 1-(5'-Phosphoribosyl)-5-formamido-4-imidazolecarboxamide (R04560, EC 2.1.2.3). Catalysed by phosphoribosylaminoimidazolecarboxamide formyltransferase / IMP cyclohydrolase: purH.
* 2-Octaprenyl-6-methoxy-1,4-benzoquinone <=> 2-Octaprenyl-3-methyl-6-methoxy-1,4-benzoquinone. 2-Octaprenyl-6-methoxy-1,4-benzoquinone + S-Adenosyl-L-methionine <=> 2-Octaprenyl-3-methyl-6-methoxy-1,4-benzoquinone + S-Adenosyl-L-homocysteine (R04990). Catalysed by demethylmenaquinone methyltransferase / 2-methoxy-6-polyprenyl-1,4-benzoquinol methylase: ubiE.
* D-Fructose <=> D-Fructose 6-phosphate. ATP + D-Fructose <=> ADP + D-Fructose 6-phosphate (R00760, EC 2.7.1.4). Catalysed by fructokinase: QZH61_04985.
* Sucrose <=> D-Fructose. Sucrose + H2O <=> D-Fructose + D-Glucose (R00801, EC 3.2.1.20). Catalysed by alpha-glucosidase: QZH61_03190, QZH61_06095.
* (S)-3-Methyl-2-oxopentanoic acid + Enzyme N6-(lipoyl)lysine <=> [Dihydrolipoyllysine-residue (2-methylpropanoyl)transferase] S-(2-methylbutanoyl)dihydrolipoyllysine + CO2 (R04225, EC 1.2.4.4). Catalysed by 2-oxoisovalerate dehydrogenase E1 component: QZH61_08165.
* Enzyme N6-(dihydrolipoyl)lysine + NAD+ <=> Enzyme N6-(lipoyl)lysine + NADH + H+ (R07618, EC 1.8.1.4). Catalysed by dihydrolipoyl dehydrogenase: lpdA.

Other genes on the map:
* ppdK (QZH61_06435): pyruvate, phosphate dikinase [K01006; EC 2.7.9.1]

Modules complete in this genome:
* Lysine biosynthesis, DAP aminotransferase pathway, aspartate => lysine (M00527)
* Valine/isoleucine biosynthesis, pyruvate => valine / 2-oxobutanoate => isoleucine (M00019)
* Tryptophan biosynthesis, chorismate => tryptophan (M00023)
* C10-C20 isoprenoid biosynthesis, bacteria (M00364)
* Histidine biosynthesis, PRPP => histidine (M00026)
* Pantothenate biosynthesis, valine/L-aspartate => pantothenate (M00119)
* Threonine biosynthesis, aspartate => homoserine => threonine (M00018)
* Heme biosynthesis, plants and bacteria, glutamate => heme (M00121)
* Leucine biosynthesis, 2-oxoisovalerate => 2-oxoisocaproate (M00432)
* dTDP-L-Rha biosynthesis, Glc-1P => dTDP-L-Rha (M00793)
